Aminosugar metabolism in Carnobacterium maltaromaticum DSM 20722
Subsystem of AGORA2 Carnobacterium maltaromaticum DSM 20722, a genome-scale metabolic model of Carnobacterium maltaromaticum DSM 20722, version 2.01. It holds 13 reactions and 22 genes.

1. N-Acetylneuraminate lyase, EC 4.1.3.3
   N-acetylneuraminate -> N-acetyl-D-mannosamine + Pyruvate  (cytosol)
   Genes: IV75_RS03835

2. N-Acetyl-D-Mannosamine Kinase, EC 2.7.1.60
   N-acetyl-D-mannosamine + ATP -> N-acetyl-D-mannosamine 6-phosphate(2-) + ADP + H+  (cytosol)
   Genes: IV75_RS03840 or IV75_RS14860

3. N-acetylmannosamine 6-phosphate epimerase, EC 5.1.3.9
   N-acetyl-D-mannosamine 6-phosphate(2-) <-> N-acetyl-D-glucosamine 6-phosphate(2-)  (cytosol)
   Genes: IV75_RS03830

4. N-Acetylglucosamine-6-Phosphate Deacetylase, EC 3.5.1.25
   N-acetyl-D-glucosamine 6-phosphate(2-) + H2O -> Acetate + D-Glucosamine 6-phosphate  (cytosol)
   Genes: IV75_RS07400 or IV75_RS04230 or IV75_RS12320

5. Glucosamine-6-Phosphate Deaminase, EC 3.5.99.6
   D-Glucosamine 6-phosphate + H2O -> D-Fructose 6-phosphate + Ammonium  (cytosol)
   Genes: IV75_RS07395 or IV75_RS00215

6. Glutamine-Fructose-6-Phosphate Transaminase, EC 2.6.1.16
   D-Fructose 6-phosphate + L-glutamine -> D-Glucosamine 6-phosphate + L-glutamate  (cytosol)
   Genes: IV75_RS13370

7. UDP-N-acetyl-D-glucosamine 2-epimerase (Hydrolysis), EC 3.2.1.183, 5.1.3.14, 5.1.3.7
   H2O + UDP-N-acetyl-alpha-D-glucosamine(2-) <-> N-acetyl-D-mannosamine + H+ + UDP  (cytosol)
   Genes: IV75_RS13540 or IV75_RS13555

8. UDP-N-Acetylglucosamine Diphosphorylase, EC 2.7.7.23
   N-Acetyl-D-glucosamine 1-phosphate + H+ + UTP -> Diphosphate + UDP-N-acetyl-alpha-D-glucosamine(2-)  (cytosol)
   Genes: IV75_RS12575 and IV75_RS12575

9. UDP-N-acetylglucosamine 2-epimerase, EC 5.1.3.14
   UDP-N-acetyl-alpha-D-glucosamine(2-) <-> UDP-N-acetyl-D-mannosamine  (cytosol)
   Genes: IV75_RS13540 or IV75_RS13555

10. beta-1,4-N-acetylmannosaminyltransferase, EC 2.4.1.187
   UDP-N-acetyl-D-mannosamine + Undecaprenyl diphospho N-acetyl-glucosamine <-> N-Acetyl-beta-D-mannosaminyl-1,4-N-acetyl-D- glucosaminyldiphosphoundecaprenol + H+ + UDP  (cytosol)
   Genes: IV75_RS05490

11. UDP-N-Acetylglucosamine 4-Epimerase, EC 5.1.3.7
   UDP-N-acetyl-alpha-D-glucosamine(2-) <-> UDP-N-acetyl-D-galactosamine(2-)  (cytosol)
   Genes: IV75_RS14975 or IV75_RS06805 or IV75_RS07515 or IV75_RS05500 or IV75_RS13155

12. UDP-N-acetylglucosamine 1-carboxyvinyltransferase (EC 2.5.1.7)
   Phosphoenolpyruvate + UDP-N-acetyl-alpha-D-glucosamine(2-) <-> phosphate + UDP-N-acetyl-3-O-(1-carboxyvinyl)-D-glucosamine  (cytosol)
   Genes: IV75_RS07900 or IV75_RS11095

13. UDPgalactopyranose mutase, EC 5.4.99.9
   UDP-D-galactose(2-) -> UDP-D-galacto-1,4-furanose  (cytosol)
   Genes: IV75_RS04045